Transport reactions in Homo sapiens (part 10 of 20)
Subsystem of blankName (saracardoso/Metabolic_Models), a genome-scale metabolic model of Homo sapiens. It holds 4034 reactions and 586 genes.

- linoleate [extracellular] → linoleate [cytosol]. MAR00396, encoded by SLC27A6 or FABP3 or SLC27A1 or CD36 or SLC27A3 or FABP2 or FABP1 or FABP7 or FABP5 or SLC27A4 or FABP6 or FABP4 or FABP12 or FABP9. PMID 12883891, 12856180, 11023036, 1554704, 18021224, 4553030, 793184, 8725559, 8781017, 12739169. Closed in the default model.
- ATP [cytosol] + H2O [cytosol] + linoleate [cytosol] → ADP [cytosol] + H+ [cytosol] + linoleate [extracellular] + Pi [cytosol]. MAR00399, encoded by ABCA1. PMID 16858612.
- ATP [cytosol] + CoA [cytosol] + linoleate [extracellular] → AMP [cytosol] + linoleoyl-CoA [cytosol] + PPi [cytosol]. Uptake of Linoleic Acid, encoded by SLC27A4. PMID 10518211, 20086080, 12856180, 26635907. Closed in the default model.
- ATP [cytosol] + H2O [cytosol] + linoleoyl-CoA [cytosol] → ADP [cytosol] + H+ [cytosol] + linoleoyl-CoA [peroxisome] + Pi [cytosol]. MAR03013, encoded by IDH3G or PDZD4 or ABCD1 or SLC6A8 or PNCK or DUSP9 or SSR4 or SRPK3 or BCAP31 or PLXNB3 or L1CAM. PMID 18619829.
- linoleoyl-CoA [cytosol] ⇌ linoleoyl-CoA [endoplasmic reticulum]. Transport Reaction (EC 2.3.1.15), no gene assigned. PMID 17466261.
- margaric acid [extracellular] → margaric acid [cytosol]. MAR00236, encoded by SLC27A6 or FABP3 or SLC27A1 or CD36 or SLC27A3 or FABP2 or FABP1 or FABP7 or FABP5 or SLC27A4 or FABP6 or FABP4 or FABP12 or FABP9.
- ATP [cytosol] + H2O [cytosol] + margaric acid [cytosol] → ADP [cytosol] + H+ [cytosol] + margaric acid [extracellular] + Pi [cytosol]. MAR00239, encoded by ABCA1.
- mead acid [extracellular] → mead acid [cytosol]. MAR00304, encoded by SLC27A6 or FABP3 or SLC27A1 or CD36 or SLC27A3 or FABP2 or FABP1 or FABP7 or FABP5 or SLC27A4 or FABP6 or FABP4 or FABP12 or FABP9.
- ATP [cytosol] + H2O [cytosol] + mead acid [cytosol] → ADP [cytosol] + H+ [cytosol] + mead acid [extracellular] + Pi [cytosol]. MAR00307, encoded by ABCA1.
- myristic acid [extracellular] → myristic acid [cytosol]. MAR00195, encoded by SLC27A6 or FABP3 or SLC27A1 or CD36 or SLC27A3 or FABP2 or FABP1 or FABP7 or FABP5 or SLC27A4 or FABP6 or FABP4 or FABP12 or FABP9. PMID 12856180, 12883891, 11023036, 1554704, 18021224, 4553030, 793184, 8725559, 8781017, 12739169. Closed in the default model.
- ATP [cytosol] + H2O [cytosol] + myristic acid [cytosol] → ADP [cytosol] + H+ [cytosol] + myristic acid [extracellular] + Pi [cytosol]. MAR00198, encoded by ABCA1. PMID 16858612.
- ATP [cytosol] + CoA [cytosol] + myristic acid [extracellular] → AMP [cytosol] + myristoyl-CoA [cytosol] + PPi [cytosol]. Uptake of Hexadecanoate, no gene assigned. PMID 10518211, 20086080, 12856180, 26635907. Closed in the default model.
- SMCFA-blood-pool → 0.125 butyrate + 0.125 decanoic acid + 0.125 heptylic acid + 0.125 hexanoic acid + 0.125 nonanoic acid + 0.125 octanoic acid + 0.125 undecylic acid + 0.125 valeric acid in the extracellular. MAR00017, no gene assigned. Closed in the default model.
- decanoic acid [extracellular] → decanoic acid [cytosol]. MAR00179, encoded by SLC27A6 or FABP3 or SLC27A1 or CD36 or SLC27A3 or FABP2 or FABP1 or FABP7 or FABP5 or SLC27A4 or FABP6 or FABP4 or FABP12 or FABP9. PMID 12856180, 12883891, 11023036, 1554704, 18021224, 4553030, 793184, 8725559, 8781017, 12739169. Closed in the default model.
- ATP [cytosol] + decanoic acid [cytosol] + H2O [cytosol] → ADP [cytosol] + decanoic acid [extracellular] + H+ [cytosol] + Pi [cytosol]. ATP-Binding Cassette (ABC) Tcdb:3.A.1.211.1 (EC 1.3.1.27), encoded by ABCA1. PMID 16858612.
- heptylic acid [extracellular] → heptylic acid [cytosol]. MAR00170, encoded by SLC27A6 or FABP3 or SLC27A1 or CD36 or SLC27A3 or FABP2 or FABP1 or FABP7 or FABP5 or SLC27A4 or FABP6 or FABP4 or FABP12 or FABP9. Closed in the default model.
- hexanoic acid [extracellular] ⇌ hexanoic acid [cytosol]. MAR00167, encoded by SLC27A6 or FABP3 or SLC27A1 or CD36 or SLC27A3 or FABP2 or FABP1 or FABP7 or FABP5 or SLC27A4 or FABP6 or FABP4 or FABP12 or FABP9.
- nonanoic acid [extracellular] ⇌ nonanoic acid [cytosol]. MAR00176, encoded by SLC27A6 or FABP3 or SLC27A1 or CD36 or SLC27A3 or FABP2 or FABP1 or FABP7 or FABP5 or SLC27A4 or FABP6 or FABP4 or FABP12 or FABP9.
- octanoic acid [extracellular] ⇌ octanoic acid [cytosol]. MAR00173, encoded by SLC27A6 or FABP3 or SLC27A1 or CD36 or SLC27A3 or FABP2 or FABP1 or FABP7 or FABP5 or SLC27A4 or FABP6 or FABP4 or FABP12 or FABP9.
- undecylic acid [extracellular] → undecylic acid [cytosol]. MAR00183, encoded by SLC27A6 or FABP3 or SLC27A1 or CD36 or SLC27A3 or FABP2 or FABP1 or FABP7 or FABP5 or SLC27A4 or FABP6 or FABP4 or FABP12 or FABP9. Closed in the default model.
- valeric acid [extracellular] ⇌ valeric acid [cytosol]. MAR00164, encoded by SLC27A6 or FABP3 or SLC27A1 or CD36 or SLC27A3 or FABP2 or FABP1 or FABP7 or FABP5 or SLC27A4 or FABP6 or FABP4 or FABP12 or FABP9.
- phytanic acid [extracellular] → phytanic acid [cytosol]. MAR00440, no gene assigned.
- phytanic acid [cytosol] → phytanic acid [peroxisome]. MAR03478, no gene assigned.
- ATP [cytosol] + bile-PC pool [cytosol] + H2O [cytosol] → ADP [cytosol] + bile-PC pool [extracellular] + H+ [cytosol] + Pi [cytosol]. MAR00470, encoded by ABCB4. PMID 12663868, 16622704, 17404808.
- glucosylceramide pool [cytosol] ⇌ glucosylceramide pool [extracellular]. MAR00770, encoded by GLTP.
- ATP [Golgi apparatus] + glucosylceramide pool [extracellular] + H2O [Golgi apparatus] → ADP [Golgi apparatus] + glucosylceramide pool [Golgi apparatus] + H+ [Golgi apparatus] + Pi [Golgi apparatus]. Endocytosis of Glucosylceramide, no gene assigned. Closed in the default model.
- glucosylceramide pool [Golgi apparatus] → glucosylceramide pool [extracellular]. Vesicle Transport of Glucosylceramide from Golgi to Extracellular, no gene assigned. Closed in the default model.
- ATP [lysosome] + glucosylceramide pool [extracellular] + H2O [lysosome] → ADP [lysosome] + glucosylceramide pool [lysosome] + H+ [lysosome] + Pi [lysosome]. Endocytosis of Glucosylceramide, no gene assigned. Closed in the default model.
- sphingosine-1-phosphate [cytosol] → sphingosine-1-phosphate [extracellular]. MAR00782, no gene assigned. Closed in the default model.
- D-lactate [extracellular] + H+ [extracellular] → D-lactate [cytosol] + H+ [cytosol]. MAR03858, encoded by SLC16A8 or SLC16A6 or SLC16A7 or SLC16A3 or SLC16A1 or SLC16A4 or SLC16A5.
- D-lactate [cytosol] + H+ [cytosol] ⇌ D-lactate [mitochondria] + H+ [mitochondria]. MAR08513, encoded by SLC16A1.
- O2- [cytosol] → O2- [extracellular]. MAR03959, no gene assigned. Closed in the default model.
- ATP + H2O → ADP + H+ + Pi in the cytosol. MAR03964, no gene assigned. Closed in the default model.
- pyridoxal [cytosol] ⇌ pyridoxal [extracellular]. MAR04062, no gene assigned. PMID 14977409, 4469603.
- pyridoxal-phosphate [cytosol] ⇌ pyridoxal-phosphate [extracellular]. MAR04063, no gene assigned. PMID 14977409.
- xanthurenate [cytosol] ⇌ xanthurenate [extracellular]. MAR04249, no gene assigned. PMID 18124509, 6027578.
- methylimidazoleacetic acid [cytosol] ⇌ methylimidazoleacetic acid [extracellular]. MAR04432, no gene assigned.
- adenine [cytosol] ⇌ adenine [extracellular]. MAR04847, encoded by SLC29A2. PMID 12838422, 168203, 3728675, 8438778, 12006583, 14747464, 16595656, 17187757, 17279066, 6778226, 7479738, 7419607, 1260500.
- hypoxanthine [cytosol] ⇌ hypoxanthine [extracellular]. MAR04848, encoded by SLC29A2. PMID 12838422, 168203, 3728675, 8438778, 12006583, 14747464, 16595656, 17187757, 17279066, 6778226, 7479738, 7419607, 1260500.
- NH3 [cytosol] → NH3 [extracellular]. MAR04873, encoded by RHAG. PMID 3888072. Closed in the default model.
- uracil [cytosol] ⇌ uracil [extracellular]. MAR04882, encoded by SLC29A2. PMID 12838422, 168203, 3728675, 8438778, 12006583, 14747464, 16595656, 17187757, 17279066, 6778226, 7479738, 7419607, 1260500.
- H2O [cytosol] → H2O [extracellular]. MAR04885, encoded by AQP6 or SLC5A1 or AQP8 or AQP10 or AQP5 or AQP7 or AQP3 or AQP2 or AQP4 or AQP1 or AQP7B. PMID 3888072, 4684694. Closed in the default model.
- O2 [cytosol] → O2 [extracellular]. MAR04896, no gene assigned. Closed in the default model.
- 3 Na+ [extracellular] + Pi [extracellular] → 3 Na+ [cytosol] + Pi [cytosol]. MAR04910, encoded by SLC17A2 or SLC17A3 or SLC17A1 or SLC34A1 or SLC17A4 or SLC34A2. PMID 12750889, 12759754, 12806205, 12811560. Closed in the default model.
- 3 Na+ [extracellular] + 2 Pi [extracellular] → 3 Na+ [cytosol] + 2 Pi [cytosol]. MAR04911, encoded by SLC20A1 or SLC20A2.
- 2 Na+ [extracellular] + Pi [extracellular] → 2 Na+ [cytosol] + Pi [cytosol]. MAR04912, encoded by SLC20A1 or SLC20A2 or SLC34A3.
- CO2 [cytosol] ⇌ CO2 [extracellular]. MAR04919, no gene assigned. PMID 3888072, 911815.
- 3 Na+ [extracellular] + succinate [extracellular] → 3 Na+ [cytosol] + succinate [cytosol]. MAR04938, encoded by SLC13A3. PMID 12739168, 12915942. Closed in the default model.
- 2 Na+ [extracellular] + succinate [extracellular] → 2 Na+ [cytosol] + succinate [cytosol]. MAR04939, encoded by SLC13A2. Closed in the default model.
- UTP [cytosol] ⇌ UTP [extracellular]. MAR04947, no gene assigned. PMID 179827, 9305892.
- acetaldehyde [cytosol] ⇌ acetaldehyde [extracellular]. MAR04948, no gene assigned.
- urea [cytosol] ⇌ urea [extracellular]. MAR04949, encoded by AQP9 or SLC14A2 or SLC14A1. PMID 10505683, 10747366, 11546670, 12571750, 12856182, 8514890, 9124577.
- nicotinamide [cytosol] ⇌ nicotinamide [extracellular]. MAR04969, no gene assigned. PMID 17928533.
- thymine [cytosol] → thymine [extracellular]. MAR04980, encoded by SLC29A2. PMID 12838422, 168203, 3728675, 8438778, 12006583, 14747464, 16595656, 17187757, 17279066, 6778226, 7479738, 7419607, 1260500. Closed in the default model.
- guanine [cytosol] → guanine [extracellular]. MAR04985, encoded by SLC29A2. PMID 12838422, 168203, 3728675, 8438778, 12006583, 14747464, 16595656, 17187757, 17279066, 6778226, 7479738, 7419607, 1260500. Closed in the default model.
- H2S [cytosol] ⇌ H2S [extracellular]. MAR04990, no gene assigned.
- pyridoxine [cytosol] ⇌ pyridoxine [extracellular]. MAR04993, no gene assigned. PMID 14977409.
- spermidine [cytosol] ⇌ spermidine [extracellular]. MAR04994, encoded by SLC22A1. PMID 1526979.
- glucosamine [extracellular] → glucosamine [cytosol]. MAR04996, encoded by SLC2A1 or SLC2A2 or SLC2A4. PMID 12750891.
- ethanol [cytosol] ⇌ ethanol [extracellular]. MAR05000, no gene assigned.
- ribitol [cytosol] ⇌ ribitol [extracellular]. MAR05002, no gene assigned. PMID 15234337.
- bilirubin [extracellular] + Na+ [extracellular] → bilirubin [cytosol] + Na+ [cytosol]. MAR05005, encoded by CP. PMID 11023036, 1554704, 18021224, 4553030, 8725559.
- NO [cytosol] ⇌ NO [extracellular]. MAR05009, no gene assigned.
- pyridoxamine [cytosol] ⇌ pyridoxamine [extracellular]. MAR05010, no gene assigned. PMID 14977409.
- methylglyoxal [cytosol] ⇌ methylglyoxal [extracellular]. MAR05011, no gene assigned.
- D-3-amino-isobutanoate [cytosol] → D-3-amino-isobutanoate [extracellular]. MAR05020, no gene assigned.
- NH4+ [cytosol] → NH4+ [extracellular]. MAR05023, encoded by RHAG. Closed in the default model.
- albumin [cytosol] → albumin [extracellular]. MAR05198, no gene assigned. PMID 15843442, 2396980, 3578517, 9160046. Closed in the default model.
- albumin [extracellular] → albumin [lysosome]. MAR05197, no gene assigned. PMID 15843442, 2396980, 3578517, 9160046. Closed in the default model.
- antichymotrypsin [cytosol] → antichymotrypsin [extracellular]. MAR05200, no gene assigned. Closed in the default model.
- antichymotrypsin [extracellular] → antichymotrypsin [lysosome]. MAR05199, no gene assigned. Closed in the default model.
- antitrypsin [cytosol] → antitrypsin [extracellular]. MAR05202, no gene assigned. PMID 12023832, 15843442, 2396980, 3578517, 7544533, 9160046. Closed in the default model.
- antitrypsin [extracellular] → antitrypsin [lysosome]. MAR05201, no gene assigned. PMID 12023832, 15843442, 2396980, 3578517, 7544533, 9160046. Closed in the default model.
- apoA1 [cytosol] ⇌ apoA1 [extracellular]. MAR05206, no gene assigned. PMID 15976321, 16680030.
- apoA1 [extracellular] → apoA1 [lysosome]. MAR05204, no gene assigned. PMID 12006608. Closed in the default model.
- fibrinogen [cytosol] → fibrinogen [extracellular]. MAR05213, no gene assigned. PMID 10766195, 11460506, 18676163, 2695254. Closed in the default model.
- fibrinogen [extracellular] → fibrinogen [lysosome]. MAR05212, no gene assigned. PMID 10766195, 11460506, 18676163, 2695254. Closed in the default model.
- haptoglobin [cytosol] → haptoglobin [extracellular]. MAR05215, no gene assigned. Closed in the default model.
- haptoglobin [extracellular] → haptoglobin [lysosome]. MAR05214, no gene assigned. Closed in the default model.
- plasminogen [cytosol] → plasminogen [extracellular]. MAR05216, no gene assigned. Closed in the default model.
- plasminogen [extracellular] → plasminogen [lysosome]. MAR05217, no gene assigned. Closed in the default model.
- prothrombin [cytosol] → prothrombin [extracellular]. MAR05219, no gene assigned. Closed in the default model.
- prothrombin [extracellular] → prothrombin [lysosome]. MAR05218, no gene assigned. Closed in the default model.
- MAM00186c [cytosol] ⇌ MAM00186s [extracellular]. MAR05221, no gene assigned.
- MAM00186s [extracellular] → MAM00186l [lysosome]. MAR05220, no gene assigned. Closed in the default model.
- LPL [cytosol] → LPL [extracellular]. MAR05231, no gene assigned. Closed in the default model.
- HDL remnant [extracellular] → HDL remnant [lysosome]. MAR05232, no gene assigned. Closed in the default model.
- HDL [endoplasmic reticulum] → HDL [extracellular]. MAR05236, no gene assigned. Closed in the default model.
- LDL remnant [extracellular] → LDL remnant [lysosome]. MAR05237, no gene assigned.
- LDL [endoplasmic reticulum] → LDL [extracellular]. MAR05240, no gene assigned. Closed in the default model.
- chylomicron remnant [extracellular] → chylomicron remnant [lysosome]. MAR05246, encoded by LDLR.
- ATP [cytosol] + H2O [cytosol] + K+ [extracellular] + Na+ [cytosol] → ADP [cytosol] + H+ [cytosol] + K+ [cytosol] + Na+ [extracellular] + Pi [cytosol]. MAR05295 (EC 3.6.3.9), encoded by (ATP1B4 and FXYD2 and ATP1A1) or (ATP1A2 and ATP1B2 and FXYD2) or (ATP1A2 and ATP1B3 and FXYD2) or (ATP1B4 and ATP1A3 and FXYD2) or (ATP1A3 and FXYD2 and ATP1B1) or (ATP1A3 and ATP1B2 and FXYD2) or (ATP1B3 and ATP1A3 and FXYD2) or (ATP1B4 and ATP1A4 and FXYD2) or (ATP1A4 and FXYD2 and ATP1B1) or (ATP1B2 and ATP1A4 and FXYD2) or (ATP1B3 and ATP1A4 and FXYD2) or (FXYD2 and ATP1B1 and ATP1A1) or (ATP1B2 and FXYD2 and ATP1A1) or (ATP1B3 and FXYD2 and ATP1A1) or (ATP1A2 and ATP1B4 and FXYD2) or (ATP1A2 and FXYD2 and ATP1B1). PMID 2835623, 6258180.
- methanol [cytosol] ⇌ methanol [extracellular]. MAR05296, no gene assigned.
- ATP [cytosol] ⇌ ATP [extracellular]. MAR05303, no gene assigned. PMID 10913128, 11147574, 11557556, 12269403, 14613890, 15210701, 15958381, 17124168, 179827, 18697206, 3031070, 3244197, 9305892.
- H+ [extracellular] + Pi [extracellular] → H+ [cytosol] + Pi [cytosol]. MAR05413, encoded by SLC20A1 or SLC20A2.
- ATP [cytosol] + H2O [cytosol] + 2 K+ [extracellular] + 3 Na+ [cytosol] → ADP [cytosol] + H+ [cytosol] + 2 K+ [cytosol] + 3 Na+ [extracellular] + Pi [cytosol]. MAR05429, encoded by (ATP1B4 and FXYD2 and ATP1A1) or (ATP1A2 and ATP1B2 and FXYD2) or (ATP1A2 and ATP1B3 and FXYD2) or (ATP1B4 and ATP1A3 and FXYD2) or (ATP1A3 and FXYD2 and ATP1B1) or (ATP1A3 and ATP1B2 and FXYD2) or (ATP1B3 and ATP1A3 and FXYD2) or (ATP1B4 and ATP1A4 and FXYD2) or (ATP1A4 and FXYD2 and ATP1B1) or (ATP1B2 and ATP1A4 and FXYD2) or (ATP1B3 and ATP1A4 and FXYD2) or (FXYD2 and ATP1B1 and ATP1A1) or (ATP1B2 and FXYD2 and ATP1A1) or (ATP1B3 and FXYD2 and ATP1A1) or (ATP1A2 and ATP1B4 and FXYD2) or (ATP1A2 and FXYD2 and ATP1B1).
- H+ [cytosol] + Na+ [extracellular] → H+ [extracellular] + Na+ [cytosol]. MAR05430, encoded by SLC9A3 or SLC9A1 or SLC9A2 or SLC9A5 or SLC9A4 or SLC9A9. Closed in the default model.
- K+ [cytosol] → K+ [extracellular]. MAR05433, encoded by (ABCC8 and KCNJ8) or (ABCC9 and KCNJ8) or (ABCC8 and KCNJ11) or (ABCC9 and KCNJ11). Closed in the default model.
- 2 Na+ [extracellular] + taurolithocholate [extracellular] → 2 Na+ [cytosol] + taurolithocholate [cytosol]. MAR05435, encoded by SLC10A1 or SLC10A2. PMID 11076396, 11819755, 17404808, 6384004. Closed in the default model.
- glycolithocholate [extracellular] + 2 Na+ [extracellular] → glycolithocholate [cytosol] + 2 Na+ [cytosol]. MAR05436, encoded by SLC10A1 or SLC10A2. PMID 11076396, 11819755, 17404808, 6384004.
- 2 Na+ [extracellular] + tauroursodeoxycholate [extracellular] → 2 Na+ [cytosol] + tauroursodeoxycholate [cytosol]. MAR05437, encoded by SLC10A1 or SLC10A2. PMID 11076396, 11819755, 17404808, 6384004. Closed in the default model.
- glycoursodeoxycholate [extracellular] + 2 Na+ [extracellular] → glycoursodeoxycholate [cytosol] + 2 Na+ [cytosol]. MAR05438, encoded by SLC10A1 or SLC10A2. PMID 11076396, 11819755, 17404808, 6384004. Closed in the default model.
- bilirubin [extracellular] → bilirubin [cytosol]. MAR05440, no gene assigned. PMID 12883891, 12856180, 11023036, 1554704, 18021224, 4553030, 793184, 8725559, 8781017, 12739169. Closed in the default model.
- citrate [extracellular] + H+ [extracellular] → citrate [cytosol] + H+ [cytosol]. MAR05993, no gene assigned. Closed in the default model.
- citrate [extracellular] + Na+ [extracellular] → citrate [cytosol] + Na+ [cytosol]. MAR05994, encoded by SLC13A2 or SLC13A5.
- citrate [extracellular] + 2 Na+ [extracellular] → citrate [cytosol] + 2 Na+ [cytosol]. MAR05995, encoded by SLC13A2. Closed in the default model.
- citrate [extracellular] + 3 Na+ [extracellular] → citrate [cytosol] + 3 Na+ [cytosol]. MAR05996, encoded by SLC7A6 or SLC13A3. PMID 12739168, 12915942. Closed in the default model.
- citrate [extracellular] + 4 Na+ [extracellular] → citrate [cytosol] + 4 Na+ [cytosol]. MAR05997, encoded by SLC13A5. PMID 12915942. Closed in the default model.
- Na+ [extracellular] + Pi [extracellular] → Na+ [cytosol] + Pi [cytosol]. MAR06057, encoded by SLC17A1. PMID 12811560. Closed in the default model.
- prostaglandin F2alpha [extracellular] → prostaglandin F2alpha [cytosol]. MAR06247, encoded by SLC22A2 or SLC22A3 or SLCO2A1 or SLC22A1. PMID 12883891, 12856180, 11023036, 1554704, 18021224, 4553030, 793184, 8725559, 8781017, 12739169. Closed in the default model.
- 20-hydroxy-arachidonate [cytosol] → 20-hydroxy-arachidonate [extracellular]. MAR06252, no gene assigned. PMID 12883891, 12856180, 11023036, 1554704, 18021224, 4553030, 793184, 8725559, 8781017, 12739169. Closed in the default model.
- prostaglandin D2 [extracellular] → prostaglandin D2 [cytosol]. MAR06266, encoded by SLCO2A1. PMID 12883891, 12856180, 11023036, 1554704, 18021224, 4553030, 793184, 8725559, 8781017, 12739169. Closed in the default model.
- ATP [cytosol] + H2O [cytosol] + lipoic acid [extracellular] + 2 Na+ [extracellular] → ADP [cytosol] + H+ [cytosol] + lipoic acid [cytosol] + 2 Na+ [cytosol] + Pi [cytosol]. MAR06406, encoded by SLC5A6. PMID 16415531.
- alpha-tocotrienol [cytosol] ⇌ alpha-tocotrienol [extracellular]. MAR06424, no gene assigned.
- gamma-tocotrienol [extracellular] → gamma-tocotrienol [cytosol]. MAR06439, no gene assigned.
- gamma-tocotrienol [cytosol] → gamma-tocotrienol [endoplasmic reticulum]. MAR06440, no gene assigned. Closed in the default model.
- gamma-tocopherol [cytosol] ⇌ gamma-tocopherol [extracellular]. MAR06462, no gene assigned.
- alpha-tocopherol [cytosol] ⇌ alpha-tocopherol [extracellular]. MAR06474, encoded by NPC1L1 and SCARB1.
- FAD [cytosol] ⇌ FAD [extracellular]. MAR06512, encoded by MTREX or PHPT1 or MTMR1 or PLPP1 or TRNT1 or MTMR2 or SGPP1 or MTMR6 or PLPP2 or PLPP3 or SGPP2. PMID 14977409, 17466261.
- hydrogen-cyanide [cytosol] ⇌ hydrogen-cyanide [extracellular]. MAR06516, no gene assigned.
- retinol [extracellular] → retinol [cytosol]. MAR06628, encoded by (RBP1 and STRA6 and RBP4) or (RBP2 and STRA6 and RBP4).
- retinol [cytosol] ⇌ retinol [endoplasmic reticulum]. MAR06629, no gene assigned.
- benzo[a]pyrene [extracellular] → benzo[a]pyrene [cytosol]. MAR07109, no gene assigned.
- naphthalene [extracellular] → naphthalene [cytosol]. MAR07111, no gene assigned.
- aflatoxin B1 [extracellular] → aflatoxin B1 [cytosol]. MAR07113, no gene assigned.
- trichloroethene [extracellular] → trichloroethene [cytosol]. MAR07115, no gene assigned.
- bromobenzene [extracellular] → bromobenzene [cytosol]. MAR07117, no gene assigned.
- 7,12-dimethylbenz[a]anthracene [extracellular] → 7,12-dimethylbenz[a]anthracene [cytosol]. MAR07119, no gene assigned.
- 4-(n-nitrosomethylamino)-1-(3-pyridyl)-1-butanone [extracellular] → 4-(n-nitrosomethylamino)-1-(3-pyridyl)-1-butanone [cytosol]. MAR07121, no gene assigned.
- 1-nitronaphthalene [extracellular] → 1-nitronaphthalene [cytosol]. MAR07123, no gene assigned.
- 1,1-dichloroethylene [extracellular] → 1,1-dichloroethylene [cytosol]. MAR07125, no gene assigned.
- 1,2-dibromoethane [extracellular] → 1,2-dibromoethane [cytosol]. MAR07127, no gene assigned.
- heparan sulfate proteoglycan [Golgi apparatus] → heparan sulfate proteoglycan [extracellular]. MAR07223, no gene assigned.
- heparan sulfate proteoglycan [extracellular] → heparan sulfate proteoglycan [lysosome]. MAR07224, no gene assigned.
- xylitol [cytosol] ⇌ xylitol [extracellular]. MAR07253, no gene assigned.
- keratan sulfate I [Golgi apparatus] → keratan sulfate I [extracellular]. MAR07372, no gene assigned.
- keratan sulfate I [extracellular] → keratan sulfate I [lysosome]. MAR07374, no gene assigned.
- keratan sulfate II (core 2-linked) [Golgi apparatus] → keratan sulfate II (core 2-linked) [extracellular]. MAR07453, no gene assigned.
- keratan sulfate II (core 2-linked) [extracellular] → keratan sulfate II (core 2-linked) [lysosome]. MAR07454, no gene assigned.
- keratan sulfate II (core 4-linked) [Golgi apparatus] → keratan sulfate II (core 4-linked) [extracellular]. MAR07482, no gene assigned.
- keratan sulfate II (core 4-linked) [extracellular] → keratan sulfate II (core 4-linked) [lysosome]. MAR07483, no gene assigned.
- chondroitin sulfate A (GalNAc4S-GlcA) proteoglycan [Golgi apparatus] → chondroitin sulfate A (GalNAc4S-GlcA) proteoglycan [extracellular]. MAR07499, encoded by SLC29A2. Closed in the default model.
- chondroitin sulfate A (GalNAc4S-GlcA) proteoglycan [extracellular] → chondroitin sulfate A (GalNAc4S-GlcA) proteoglycan [lysosome]. MAR07500, no gene assigned.
- chondroitin sulfate B - dermatan sulfate (IdoA2S-GalNAc4S) proteoglycan [Golgi apparatus] → chondroitin sulfate B - dermatan sulfate (IdoA2S-GalNAc4S) proteoglycan [extracellular]. MAR07511, no gene assigned.
- chondroitin sulfate B - dermatan sulfate (IdoA2S-GalNAc4S) proteoglycan [extracellular] → chondroitin sulfate B - dermatan sulfate (IdoA2S-GalNAc4S) proteoglycan [lysosome]. MAR07512, no gene assigned.
- chondroitin sulfate C (GalNAc6S-GlcA) proteoglycan [Golgi apparatus] → chondroitin sulfate C (GalNAc6S-GlcA) proteoglycan [extracellular]. MAR07523, no gene assigned. Closed in the default model.
- chondroitin sulfate C (GalNAc6S-GlcA) proteoglycan [extracellular] → chondroitin sulfate C (GalNAc6S-GlcA) proteoglycan [lysosome]. MAR07524, no gene assigned.
- chondroitin sulfate D (GlcNAc6S-GlcA2S) proteoglycan [Golgi apparatus] → chondroitin sulfate D (GlcNAc6S-GlcA2S) proteoglycan [extracellular]. MAR07539, no gene assigned.
- chondroitin sulfate D (GlcNAc6S-GlcA2S) proteoglycan [extracellular] → chondroitin sulfate D (GlcNAc6S-GlcA2S) proteoglycan [lysosome]. MAR07540, no gene assigned.
- chondroitin sulfate E (GalNAc4,6diS-GlcA) proteoglycan [Golgi apparatus] → chondroitin sulfate E (GalNAc4,6diS-GlcA) proteoglycan [extracellular]. MAR07555, no gene assigned.
- chondroitin sulfate E (GalNAc4,6diS-GlcA) proteoglycan [extracellular] → chondroitin sulfate E (GalNAc4,6diS-GlcA) proteoglycan [lysosome]. MAR07556, no gene assigned.
- PA6 [Golgi apparatus] → PA6 [extracellular]. MAR07579, no gene assigned. Closed in the default model.
- PA6 [extracellular] → PA6 [lysosome]. MAR07581, no gene assigned.
- n2m2nmasn [Golgi apparatus] ⇌ n2m2nmasn [extracellular]. MAR07583, no gene assigned.
- n2m2nmasn [extracellular] → n2m2nmasn [lysosome]. MAR07584, no gene assigned.
- 2-acetyl-1-alkyl-sn-glycero-3-phosphocholine [cytosol] ⇌ 2-acetyl-1-alkyl-sn-glycero-3-phosphocholine [extracellular]. MAR07608, no gene assigned.
- 1-organyl-2-lyso-sn-glycero-3-phosphocholine [cytosol] → 1-organyl-2-lyso-sn-glycero-3-phosphocholine [extracellular]. MAR07609, no gene assigned. Closed in the default model.
- 3 5-hydroxy-L-tryptophan [cytosol] + 2 ATP [cytosol] + 2 H2O [cytosol] → 3 5-hydroxy-L-tryptophan [extracellular] + 2 ADP [cytosol] + 2 H+ [cytosol] + 2 Pi [cytosol]. MAR07634, encoded by SLC18A1 or SLC18A2.
- 3 adrenaline [cytosol] + 2 ATP [cytosol] + 2 H2O [cytosol] → 2 ADP [cytosol] + 3 adrenaline [extracellular] + 2 H+ [cytosol] + 2 Pi [cytosol]. MAR07635, encoded by SLC18A1 or SLC18A2.
- 1-methylnicotinamide [cytosol] + ATP [cytosol] + H2O [cytosol] → 1-methylnicotinamide [extracellular] + ADP [cytosol] + H+ [cytosol] + Pi [cytosol]. MAR07679, no gene assigned. Closed in the default model.
- 1-methylnicotinamide [cytosol] ⇌ 1-methylnicotinamide [extracellular]. MAR09618, encoded by SLC22A2 or SLC22A1.
- cys-gly [extracellular] + 2 H+ [extracellular] → cys-gly [cytosol] + 2 H+ [cytosol]. MAR07680, encoded by SLC15A1 or SLC15A2.
- PNP [cytosol] → PNP [extracellular]. MAR07690, no gene assigned. Closed in the default model.
- ATP [cytosol] + cAMP [cytosol] + H2O [cytosol] → ADP [cytosol] + cAMP [extracellular] + H+ [cytosol] + Pi [cytosol]. MAR07691, encoded by ABCC5 or ABCC11 or ABCC4.
- ATP [cytosol] + cGMP [cytosol] + H2O [cytosol] → ADP [cytosol] + cGMP [extracellular] + H+ [cytosol] + Pi [cytosol]. MAR07692, encoded by ABCC5 or ABCC11 or ABCC4.
- heme [cytosol] ⇌ heme [extracellular]. MAR07735, encoded by SLC46A1. PMID 17129779.
- NAD+ [cytosol] → NAD+ [extracellular]. MAR07774, no gene assigned.
- ADP [cytosol] → ADP [extracellular]. MAR07781, no gene assigned. Closed in the default model.
- CTP [cytosol] → CTP [extracellular]. MAR07787, no gene assigned.
- CO [cytosol] ⇌ CO [extracellular]. MAR07798, no gene assigned.
- ethanolamine [cytosol] ⇌ ethanolamine [extracellular]. MAR07896, no gene assigned.
- ITP [cytosol] ⇌ ITP [extracellular]. MAR07898, no gene assigned.
- dITP [cytosol] ⇌ dITP [extracellular]. MAR07900, no gene assigned.
- malonate [cytosol] → malonate [extracellular]. MAR07903, no gene assigned. Closed in the default model.
- Na+ [extracellular] + selenate [extracellular] → Na+ [cytosol] + selenate [cytosol]. MAR07904, encoded by SLC13A1.
- ADP-ribose [cytosol] → ADP-ribose [extracellular]. MAR07905, encoded by CD38. Closed in the default model.
- dihydroneopterin [cytosol] → dihydroneopterin [extracellular]. MAR07906, no gene assigned. Closed in the default model.
- 6beta-hydroxytestosterone [cytosol] → 6beta-hydroxytestosterone [extracellular]. MAR07961, no gene assigned. Closed in the default model.
- ATP [cytosol] + estrone-glucuronide [cytosol] + H2O [cytosol] → ADP [cytosol] + estrone-glucuronide [extracellular] + H+ [cytosol] + Pi [cytosol]. MAR07964, encoded by ABCC3.
- androsterone-glucuronide [cytosol] + ATP [cytosol] + H2O [cytosol] → ADP [cytosol] + androsterone-glucuronide [extracellular] + H+ [cytosol] + Pi [cytosol]. MAR07967, encoded by ABCC1.
- 5alpha-dihydrotestosterone-sulfate [cytosol] → 5alpha-dihydrotestosterone-sulfate [extracellular]. MAR07975, no gene assigned. Closed in the default model.
- testosterone sulfate [cytosol] → testosterone sulfate [extracellular]. MAR07979, no gene assigned. Closed in the default model.
- ATP [cytosol] + etiocholan-3alpha-ol-17-one 3-glucuronide [cytosol] + H2O [cytosol] → ADP [cytosol] + etiocholan-3alpha-ol-17-one 3-glucuronide [extracellular] + H+ [cytosol] + Pi [cytosol]. MAR07982, encoded by ABCC1.
- 16-glucuronide-estriol [cytosol] + ATP [cytosol] + H2O [cytosol] → 16-glucuronide-estriol [extracellular] + ADP [cytosol] + H+ [cytosol] + Pi [cytosol]. MAR07986, encoded by ABCC1.
- 5alpha-dihydrotestosterone-glucuronide [cytosol] + ATP [cytosol] + H2O [cytosol] → 5alpha-dihydrotestosterone-glucuronide [extracellular] + ADP [cytosol] + H+ [cytosol] + Pi [cytosol]. MAR07990, encoded by ABCC1.
- vitamin D2 [cytosol] ⇌ vitamin D2 [extracellular]. MAR07994, no gene assigned.
- 25-hydroxyvitamin D2 [cytosol] ⇌ 25-hydroxyvitamin D2 [extracellular]. MAR07997, no gene assigned.
- calcidiol [cytosol] ⇌ calcidiol [extracellular]. MAR08010, no gene assigned.
- [protein]-L-lysine [cytosol] ⇌ [protein]-L-lysine [extracellular]. MAR08023, no gene assigned.
- [protein]-L-lysine [extracellular] ⇌ [protein]-L-lysine [nucleus]. Peptide (Lysine) Nuclear Transport via Diffusion (EC 3.1.4.17), no gene assigned.
- debrisoquin [cytosol] → debrisoquin [extracellular]. MAR08031, encoded by SLC22A2. Closed in the default model.
- 4-hydroxy-debrisoquine [cytosol] → 4-hydroxy-debrisoquine [extracellular]. MAR08033, no gene assigned. Closed in the default model.
- 4-nitrocatechol [cytosol] → 4-nitrocatechol [extracellular]. MAR08035, no gene assigned. Closed in the default model.
- coumarin [cytosol] → coumarin [extracellular]. MAR08039, no gene assigned. Closed in the default model.
- umbelliferone [cytosol] → umbelliferone [extracellular]. MAR08041, no gene assigned. Closed in the default model.
- antipyrine [cytosol] ⇌ antipyrine [extracellular]. MAR08042, no gene assigned.
- edaravone [cytosol] ⇌ edaravone [extracellular]. MAR08044, no gene assigned.
- omeprazole [cytosol] ⇌ omeprazole [extracellular]. MAR08045, no gene assigned.
- 5-hydroxy-omeprazole [cytosol] ⇌ 5-hydroxy-omeprazole [extracellular]. MAR08047, no gene assigned.
- paclitaxel [cytosol] → paclitaxel [extracellular]. MAR08048, no gene assigned. Closed in the default model.
- 6-hydroxypaclitaxel [cytosol] → 6-hydroxypaclitaxel [extracellular]. MAR08050, no gene assigned. Closed in the default model.
- tolbutamide [cytosol] → tolbutamide [extracellular]. MAR08051, no gene assigned. Closed in the default model.
- 4-hydroxy-tolbutamide [cytosol] → 4-hydroxy-tolbutamide [extracellular]. MAR08053, no gene assigned. Closed in the default model.
- nifedipine [cytosol] → nifedipine [extracellular]. MAR08054, no gene assigned. Closed in the default model.
- hydroxy-nifedipine [cytosol] → hydroxy-nifedipine [extracellular]. MAR08056, no gene assigned. Closed in the default model.
- ebastine [cytosol] ⇌ ebastine [extracellular]. MAR08057, no gene assigned.
- hydroxylated-ebastine [cytosol] ⇌ hydroxylated-ebastine [extracellular]. MAR08061, no gene assigned.
- deoxyribose [cytosol] → deoxyribose [extracellular]. MAR08073, no gene assigned. Closed in the default model.
- 2-methylcitrate [cytosol] ⇌ 2-methylcitrate [extracellular]. MAR08079, no gene assigned.
- 3,4-dihydroxyphenylethyleneglycol [cytosol] ⇌ 3,4-dihydroxyphenylethyleneglycol [extracellular]. MAR08080, no gene assigned.
- norepinephrine sulfate [cytosol] → norepinephrine sulfate [extracellular]. MAR08095, no gene assigned.
- 4-nitrophenyl-sulfate [cytosol] → 4-nitrophenyl-sulfate [extracellular]. MAR08101, no gene assigned. Closed in the default model.
- 4-pyridoxate [cytosol] + ATP [cytosol] + H2O [cytosol] → 4-pyridoxate [extracellular] + ADP [cytosol] + H+ [cytosol] + Pi [cytosol]. MAR08103, no gene assigned.
- 5-alpha-dihydrotestosterone [cytosol] ⇌ 5-alpha-dihydrotestosterone [extracellular]. MAR08104, no gene assigned.
- gal-glcnac-gal-globoside [cytosol] → gal-glcnac-gal-globoside [extracellular]. MAR08154, no gene assigned. Closed in the default model.
- sialyl(1,3)-sialyl(2,6)-galactosylgloboside [cytosol] ⇌ sialyl(1,3)-sialyl(2,6)-galactosylgloboside [extracellular]. MAR08158, no gene assigned.
- sialyl(2,3)-sialyl(2,6)-galactosylgloboside [cytosol] ⇌ sialyl(2,3)-sialyl(2,6)-galactosylgloboside [extracellular]. MAR08161, no gene assigned.
- disialylgalactosylgloboside [cytosol] ⇌ disialylgalactosylgloboside [extracellular]. MAR08164, no gene assigned.
- digalactosylceramidesulfate [cytosol] ⇌ digalactosylceramidesulfate [extracellular]. MAR08214, no gene assigned.
- fucosyl-galactosylgloboside [cytosol] → fucosyl-galactosylgloboside [extracellular]. MAR08223, no gene assigned. Closed in the default model.
- acetyl-CoA [cytosol] ⇌ acetyl-CoA [Golgi apparatus]. MAR08225, encoded by SLC33A1.
- 9-O-acetylated-GD3 [cytosol] ⇌ 9-O-acetylated-GD3 [extracellular]. MAR08229, no gene assigned.
- 9-O-acetylated-GT3 [cytosol] ⇌ 9-O-acetylated-GT3 [extracellular]. MAR08231, no gene assigned.
- sphinganine-1-phosphate [cytosol] ⇌ sphinganine-1-phosphate [extracellular]. MAR08240, no gene assigned.
- sphingosylphosphorylcholine [cytosol] ⇌ sphingosylphosphorylcholine [extracellular]. MAR08247, no gene assigned.
- galgalgalthcrm heparan sulfate [cytosol] → galgalgalthcrm heparan sulfate [extracellular]. MAR08253, no gene assigned. Closed in the default model.
- fucacgalfucgalacglcgalgluside heparan sulfate [cytosol] ⇌ fucacgalfucgalacglcgalgluside heparan sulfate [extracellular]. MAR08266, no gene assigned.
- fucgalfucgalacglcgalgluside heparan sulfate [cytosol] ⇌ fucgalfucgalacglcgalgluside heparan sulfate [extracellular]. MAR08270, no gene assigned.
- glycolipid [cytosol] → glycolipid [extracellular]. MAR08273, no gene assigned. Closed in the default model.
- galfuc12gal14acglcgalgluside heparan sulfate [cytosol] ⇌ galfuc12gal14acglcgalgluside heparan sulfate [extracellular]. MAR08283, no gene assigned.
- type III A glycolipid [cytosol] ⇌ type III A glycolipid [extracellular]. MAR08290, no gene assigned.
- type IIIAb [cytosol] ⇌ type IIIAb [extracellular]. MAR08297, no gene assigned.
- galfucgalacglcgal14acglcgalgluside heparan sulfate [cytosol] → galfucgalacglcgal14acglcgalgluside heparan sulfate [extracellular]. MAR08300, no gene assigned. Closed in the default model.
- galgalfucfucgalacglcgalacglcgal14acglcgalgluside heparan sulfate [cytosol] ⇌ galgalfucfucgalacglcgalacglcgal14acglcgalgluside heparan sulfate [extracellular]. MAR08304, no gene assigned.
- fucfucfucgalacglc13galacglcgal14acglcgalgluside heparan sulfate [cytosol] ⇌ fucfucfucgalacglc13galacglcgal14acglcgalgluside heparan sulfate [extracellular]. MAR08311, no gene assigned.
- fucfuc132galacglcgal14acglcgalgluside heparan sulfate [cytosol] → fucfuc132galacglcgal14acglcgalgluside heparan sulfate [extracellular]. MAR08313, no gene assigned. Closed in the default model.
- fucfucfucgalacglcgal14acglcgalgluside heparan sulfate [cytosol] → fucfucfucgalacglcgal14acglcgalgluside heparan sulfate [extracellular]. MAR08315, no gene assigned. Closed in the default model.
- IV3Neu5Ac,III4Fuc-Lc4Cer [cytosol] ⇌ IV3Neu5Ac,III4Fuc-Lc4Cer [extracellular]. MAR08321, no gene assigned.
- lacto-N-fucopentaosyl-III-ceramide [cytosol] → lacto-N-fucopentaosyl-III-ceramide [extracellular]. MAR08324, no gene assigned. Closed in the default model.
- 3,8-LD1 [cytosol] ⇌ 3,8-LD1 [extracellular]. MAR08329, no gene assigned.
- III3Fuc-nLc6Cer [cytosol] → III3Fuc-nLc6Cer [extracellular]. MAR08336, no gene assigned. Closed in the default model.
- VI3NeuAc-nLc6Cer [cytosol] → VI3NeuAc-nLc6Cer [extracellular]. MAR08339, no gene assigned. Closed in the default model.
- L-arabinose [cytosol] ⇌ L-arabinose [extracellular]. MAR08340, no gene assigned.
- L-arabitol [cytosol] → L-arabitol [extracellular]. MAR08343, no gene assigned.
- chitin-component [cytosol] → chitin-component [extracellular]. MAR08374, no gene assigned. Closed in the default model.
- H2O2 [cytosol] → H2O2 [extracellular]. MAR08408, no gene assigned. Closed in the default model.
- 2,6-dimethylheptanoyl-carnitine [cytosol] ⇌ 2,6-dimethylheptanoyl-carnitine [extracellular]. MAR08420, no gene assigned.
- 1-alkyl-2-lysoglycerol-3-phosphocholine [cytosol] ⇌ 1-alkyl-2-lysoglycerol-3-phosphocholine [extracellular]. MAR08520, no gene assigned.
- tyramine-O-sulfate [cytosol] → tyramine-O-sulfate [extracellular]. MAR08536, no gene assigned. Closed in the default model.
- maltodecaose [cytosol] ⇌ maltodecaose [extracellular]. MAR08567, no gene assigned.
- maltose [cytosol] ⇌ maltose [extracellular]. MAR08586, encoded by SLC2A3.
- androsterone [cytosol] ⇌ androsterone [extracellular]. MAR08593, no gene assigned.
- limonene [cytosol] ⇌ limonene [extracellular]. MAR08595, no gene assigned.
- (-)-trans-carveol [cytosol] → (-)-trans-carveol [extracellular]. MAR08597, no gene assigned. Closed in the default model.
- perillyl alcohol [cytosol] ⇌ perillyl alcohol [extracellular]. MAR08599, no gene assigned.
- (+)-alpha-pinene [cytosol] → (+)-alpha-pinene [extracellular]. MAR08600, no gene assigned. Closed in the default model.
- alpha-pinene-oxide [cytosol] → alpha-pinene-oxide [extracellular]. MAR08602, no gene assigned. Closed in the default model.
- aquacob(III)alamin [extracellular] → aquacob(III)alamin [cytosol]. MAR08612, no gene assigned.
- cytosine [cytosol] ⇌ cytosine [extracellular]. MAR08636, encoded by SLC29A2.
- cortisol [cytosol] ⇌ cortisol [extracellular]. MAR08678, no gene assigned.
- corticosterone [cytosol] ⇌ corticosterone [extracellular]. MAR08679, no gene assigned.
- 3-mercaptolactate-cysteine-disulfide [cytosol] → 3-mercaptolactate-cysteine-disulfide [extracellular]. MAR08686, no gene assigned. Closed in the default model.